One subsystem of 449673.7 (emmamglass/ProbioticsAndWomensHealth), a genome-scale metabolic model of Bacteroides stercoris ATCC 43183: 13 reactions and 18 genes.
The model file names no subsystems; reactions are grouped by the subsystem or pathway that their identifiers have in BiGG, VMH, KEGG or MetaCyc, so a group may be only a fragment of its pathway.
Gene identifiers with a prefix, such as paej:H70737_11670, appear to be sequence matches in KEGG and can belong to other species.

reaction | equation | compartment | EC | gene rule | PMID
Glyoxalase Ii | (R)-S-Lactoylglutathione + H2O <=> GSH + D-Lactate + H+ | cytosol | 3.1.2.6 | paej:H70737_11670 or tur:AT726_10585 or hsc:HVS_11320 or sdj:NCTC13534_01912 or bhl:Bache_2609 | -
(R)-S-Lactoylglutathione methylglyoxal-lyase (isomerizing) | (R)-S-Lactoylglutathione <=> GSH + 2-Oxopropanal | cytosol | 4.4.1.5 | bun:Bun01g_19980 or bhl:Bache_1832 | -
D-Lactate Dehydrogenase | NAD + D-Lactate <=> NADH + Pyruvate + H+ | cytosol | 1.1.1.28 | bun:Bun01g_31820 | -
Ppdk | ATP + Phosphate + Pyruvate => PPi + AMP + Phosphoenolpyruvate + 2 H+ | cytosol | 2.7.9.1 | bhl:Bache_2550 | -
NTP:pyruvate O2-phosphotransferase | NTP + Pyruvate <=> NDP + Phosphoenolpyruvate + H+ | cytosol | 2.7.1.40 | bun:Bun01g_05600 | -
'malic' enzyme | NAD + L-Malate <=> NADH + CO2 + Pyruvate | cytosol | 1.1.1.38, 1.1.1.39 | cyi:CBM981_0512 | -
Pyruvate Formate Lyase | CoA + Pyruvate <=> Acetyl-CoA + Formate | cytosol | 2.3.1.54 | bun:Bun01g_32440 | -
Acetyl-CoA hydrolase | H2O + Acetyl-CoA => CoA + Acetate + H+ | cytosol | 3.1.2.1 | aex:Astex_0115 | -
ATP:acetate adenylyltransferase | ATP + Acetate => Acetyl adenylate + PPi | cytosol | 6.2.1.1 | rch:RUM_09930 or bis:DXK01_002185 | -
Acetyl Adenylate:Coa Acetyltransferase | CoA + Acetyl adenylate <=> AMP + Acetyl-CoA + H+ | cytosol | 6.2.1.1 | rch:RUM_09930 or bis:DXK01_002185 | -
ATP:pyruvate, water phosphotransferase | H2O + ATP + Pyruvate => Phosphate + AMP + Phosphoenolpyruvate + 3 H+ | cytosol | 2.7.9.2 | tte:TTE0164 | -
Malate Dehydrogenase (Oxaloacetate Decarboxylating) (Nadp+) | NADP + L-Malate <=> NADPH + CO2 + Pyruvate | cytosol | 1.1.1.40 | bun:Bun01g_36800 | -
Oxaloacetate Carboxy-Lyase (Pyruvate-Forming) | Oxaloacetate + H+ => CO2 + Pyruvate | cytosol | 1.1.1.38, 1.1.1.40, 4.1.1.112 | bhl:Bache_3079 | -

Genes: paej:H70737_11670, tur:AT726_10585, hsc:HVS_11320, sdj:NCTC13534_01912, bhl:Bache_2609, bun:Bun01g_31820, bhl:Bache_2550, bun:Bun01g_19980, bhl:Bache_1832, bun:Bun01g_05600, cyi:CBM981_0512, bun:Bun01g_32440, tte:TTE0164, aex:Astex_0115, bun:Bun01g_36800, bhl:Bache_3079, rch:RUM_09930, bis:DXK01_002185

Subsystem: Pyruvate metabolism